Lysine degradation - Solibacillus silvestris DSM 12223
KEGG pathway ssil00310
Organism: Solibacillus silvestris DSM 12223 (Prokaryotes > Bacteria > Bacilli > Solibacillus)
Derived from the reference map by orthology, which does not show that the pathway is active here.
Class: Metabolism > Amino acid metabolism

## Reactions
- 5-Oxopentanoate <=> Glutarate. 5-Oxopentanoate + NAD+ + H2O <=> Glutarate + NADH + H+ (R02401, EC 1.2.1.20). Catalysed by succinate-semialdehyde dehydrogenase / glutarate-semialdehyde dehydrogenase: gabD (SOLI23_13690).
- (S)-2-Hydroxyglutarate => 2-Oxoglutarate. (S)-2-Hydroxyglutarate + Quinone <=> 2-Oxoglutarate + Hydroquinone (R12217, EC 1.1.5.13). Catalysed by (S)-2-hydroxyglutarate dehydrogenase: SOLI23_13505.
- Acetoacetyl-CoA => Acetyl-CoA. 2 Acetyl-CoA <=> CoA + Acetoacetyl-CoA (R00238, EC 2.3.1.9). Catalysed by acetyl-CoA C-acetyltransferase: SOLI23_01395, SOLI23_04575, SOLI23_05460, SOLI23_09585, SOLI23_13785.
- [Dihydrolipoyllysine-residue succinyltransferase] S-glutaryldihydrolipoyllysine => Glutaryl-CoA. Glutaryl-CoA + Enzyme N6-(dihydrolipoyl)lysine <=> CoA + [Dihydrolipoyllysine-residue succinyltransferase] S-glutaryldihydrolipoyllysine (R02571, EC 2.3.1.61). Catalysed by 2-oxoglutarate dehydrogenase E2 component (dihydrolipoamide succinyltransferase): SOLI23_08180.
- Enzyme N6-(dihydrolipoyl)lysine => Enzyme N6-(lipoyl)lysine. Enzyme N6-(dihydrolipoyl)lysine + NAD+ <=> Enzyme N6-(lipoyl)lysine + NADH + H+ (R07618, EC 1.8.1.4). Catalysed by dihydrolipoyl dehydrogenase: SOLI23_02810, SOLI23_05145, SOLI23_10215.
- D-Lysine <=> 6-Amino-2-oxohexanoate. D-Lysine + 2-Oxo acid <=> 6-Amino-2-oxohexanoate + D-Amino acid (R02851, EC 2.6.1.21). Catalysed by D-alanine transaminase: SOLI23_12645.
- 4-Trimethylammoniobutanal => 4-Trimethylammoniobutanoate. 4-Trimethylammoniobutanal + NAD+ + H2O <=> 4-Trimethylammoniobutanoate + NADH + H+ (R03283, EC 1.2.1.3). Catalysed by aldehyde dehydrogenase (NAD+): SOLI23_02560, SOLI23_06025, SOLI23_09390, SOLI23_10005.
